One subsystem of AGORA2 Helicobacter pylori GAM101Biv, a genome-scale metabolic model of Helicobacter pylori GAM101Biv, version 2.01: 10 reactions and 12 genes.
Reactions are grouped by the subsystem they have in other AGORA2 strains.

- D-Erythrose 4-phosphate + H2O + Phosphoenolpyruvate → 2-Dehydro-3-deoxy-D-arabino-heptonate 7-phosphate + phosphate in the cytoplasm. 3-deoxy-D-arabino-heptulosonate 7-phosphate synthetase (EC 4.1.2.15), encoded by HMPREF1392_RS03860 and unknown genes.
- 2-Dehydro-3-deoxy-D-arabino-heptonate 7-phosphate → 3-Dehydroquinate + phosphate in the cytoplasm. 3-dehydroquinate synthase (EC 4.2.3.4), encoded by HMPREF1392_RS04610 or WP_001924523.1.
- 3-Dehydroquinate → 3-Dehydroshikimate + H2O in the cytoplasm. 3-dehydroquinate dehydratase, irreversible (EC 4.2.1.10), encoded by HMPREF1392_RS05635 or WP_000699286.1.
- 3-Dehydroshikimate + H+ + NADPH ⇌ NADP+ + Shikimate in the cytoplasm. shikimate dehydrogenase (EC 1.1.1.25), encoded by HMPREF1392_RS05065 or WP_001924602.1.
- ATP + Shikimate → ADP + H+ + Shikimate 5-phosphate in the cytoplasm. shikimate kinase (EC 2.7.1.71), encoded by 1159020.3.352_1.peg.
- Phosphoenolpyruvate + Shikimate 5-phosphate ⇌ 5-O-(1-Carboxyvinyl)-3-phosphoshikimate + phosphate in the cytoplasm. 3-phosphoshikimate 1-carboxyvinyltransferase (EC 2.5.1.19), encoded by 1159020.3.1225_6.peg.
- 5-O-(1-Carboxyvinyl)-3-phosphoshikimate → chorismate + phosphate in the cytoplasm. chorismate synthase (EC 4.2.3.5), encoded by 1159020.3.143_9.peg.
- chorismate → Prephenate in the cytoplasm. chorismate mutase (EC 5.4.99.5), encoded by 1159020.3.1176_10.peg.
- L-Arogenate + Oxaloacetate ⇌ L-aspartate + Prephenate in the cytoplasm. L-arogenate:2-oxoglutarate aminotransferase (EC 2.6.1.57), encoded by 1159020.3.151_21.peg.
- 2-Oxoglutarate + L-phenylalanine ⇌ L-glutamate + keto-phenylpyruvate in the cytoplasm. Phenylalanine Transaminase (EC 2.6.1.1, 2.6.1.42, 2.6.1.5, 2.6.1.57, 2.6.1.58, 2.6.1.9), encoded by 1159020.3.151_21.peg.

Genes: 1159020.3.1176_10.peg, 1159020.3.143_9.peg, HMPREF1392_RS03860, HMPREF1392_RS04610, WP_001924523.1, HMPREF1392_RS05635, WP_000699286.1, 1159020.3.151_21.peg, 1159020.3.1225_6.peg, HMPREF1392_RS05065, WP_001924602.1, 1159020.3.352_1.peg

Subsystem: Phenylalanine metabolism